One subsystem of AGORA2 Bacillus cereus 172560W, a genome-scale metabolic model of Bacillus cereus 172560W, version 2.01: 5 reactions and 4 genes.

reaction | equation | compartment | EC | gene rule | PMID
UDP-apiose:apigenin 7-O-beta-D-glucoside 2-O-beta-D-apiofuranosyltransferase | Apigenin 7-O-beta-D-glucoside + UDP-apiose <=> Apigenin 7-O-[beta-D-apiosyl-(1->2)-beta-D-glucoside] + H+ + UDP | cytosol | - | BCERE0005_RS20285 | -
Beta-2-1 fructan degradation, extracellular | 2 H2O + Kestose (2 fru, 1 glc inulin-type fructo-oligosaccharide) => 2 D-Fructose + D-glucose | extracellular space | 3.2.1.65 | - | -
Beta-2-1 fructan degradation, extracellular | 4 H2O + Kestopentaose (4 fru, 1 glc inulin-type fructo-oligosaccharide) => 4 D-Fructose + D-glucose | extracellular space | 3.2.1.65 | - | -
Beta-2-1 fructan degradation, extracellular | 3 H2O + Kestotetraose (3 fru, 1 glc inulin-type fructo-oligosaccharide) => 3 D-Fructose + D-glucose | extracellular space | 3.2.1.65 | - | -
sucrose hydrolyzing enzyme | H2O + Sucrose => D-Fructose + D-glucose | cytosol | 3.2.1.26 | WP_001044722.1 or BCERE0005_RS18510 or WP_002098109.1 | -

Genes: BCERE0005_RS20285, WP_001044722.1, BCERE0005_RS18510, WP_002098109.1

Subsystem: Plant polysaccharide degradation